One subsystem of AGORA 1.03 Lactobacillus casei ATCC 334, a genome-scale metabolic model of Lactobacillus casei ATCC 334: 12 reactions and 11 genes.

1. Methyltransferase
   5 Methyltetrahydropteroyltri L glutamate + S-Adenosyl-L-homocysteine + H+ <-> S-Adenosyl-L-methionine + Tetrahydropteroyltri L glutamate  (cytosol)
   Genes: 321967.8.peg.614

2. S-adenosylhomocysteine nucleosidase reversible, EC 3.2.2.9
   S-Adenosyl-L-homocysteine + H2O <-> Adenine + S-Ribosyl-L-homocysteine  (cytosol)
   Genes: 321967.8.peg.1245

3. S-ribosylhomocysteine cleavage enzyme, EC 4.4.1.21
   S-Ribosyl-L-homocysteine -> 4,5-dihydroxy-2,3-pentanedione + L-homocysteine  (cytosol)
   Genes: 321967.8.peg.758

4. 5 methyltetrahydropteroyltriglutamate homocysteine S methyltransferase
   5 Methyltetrahydropteroyltri L glutamate + L-homocysteine -> L-methionine + Tetrahydropteroyltri L glutamate  (cytosol)
   Genes: 321967.8.peg.614

5. Methionine Adenosyltransferase, EC 2.5.1.6
   ATP + H2O + L-methionine -> S-Adenosyl-L-methionine + phosphate + Diphosphate  (cytosol)
   Genes: 321967.8.peg.836

6. Cystathionine G-Lyase, EC 4.4.1.1
   L-cystathionine + H2O -> 2-Oxobutanoate + L-cysteine + Ammonium  (cytosol)
   Genes: 321967.8.peg.591

7. Cysteine Desulfhydrase, EC 4.4.1.1, 4.4.1.28, 4.4.1.8
   L-cysteine + H2O -> Hydrogen sulfide + Ammonium + pyruvate  (cytosol)
   Genes: 321967.8.peg.591

8. cysteine synthase, EC 2.5.1.47, 2.5.1.65
   O-Acetyl-L-serine + Hydrogen sulfide -> acetate + L-cysteine + H+  (cytosol)
   Genes: 321967.11.peg.502

9. cysteine synthase (Thiosulfate)
   O-Acetyl-L-serine + Reduced thioredoxin + thiosulfate(2-) <-> acetate + L-cysteine + H+ + Sulfite + Oxidized thioredoxin  (cytosol)
   Genes: 321967.11.peg.502

10. homoserine O-succinyltransferase, EC 2.3.1.46
   L-homoserine + Succinyl-CoA -> CoA + O-Succinyl-L-homoserine  (cytosol)
   Genes: 321967.8.peg.491

11. Serine acetyltransferase (EC 2.3.1.30)
   Acetyl-CoA + L-serine -> O-Acetyl-L-serine + CoA  (cytosol)
   Genes: 321967.8.peg.108 or 321967.11.peg.2805

12. L-Serine Ammonia-Lyase Ec:4.3.1.17
   L-serine -> Ammonium + pyruvate  (cytosol)
   Genes: 321967.8.peg.1159 and 321967.8.peg.1160

Genes: 321967.8.peg.614, 321967.8.peg.1245, 321967.8.peg.591, 321967.11.peg.502, 321967.8.peg.491, 321967.8.peg.836, 321967.8.peg.758, 321967.8.peg.108, 321967.11.peg.2805, 321967.8.peg.1159, 321967.8.peg.1160

Subsystem: Methionine and cysteine metabolism